Lactobacillus_SEED_model (SizheQiu/MetaStLbCom): Pentose phosphate pathway
Organism: an organism or community that the file does not name
9 reactions and 12 genes.
The model file names no subsystems; reactions are grouped by the subsystem or pathway that their identifiers have in BiGG, VMH, KEGG or MetaCyc, so a group may be only a fragment of its pathway.

1. ATP:D-ribose 5-phosphotransferase, EC 2.7.1.15
   ATP + D-Ribose <=> ADP + H+ + ribose-5-phosphate  (cytosol_0)
   Genes: s2_NODE_34_length_1706_cov_184.531001_1 or s1_NODE_1_length_413400_cov_11.140718_255 or s1_NODE_5_length_105080_cov_11.916031_99

2. ATP D ribose 5 phosphate diphosphotransferase, EC 2.7.6.1
   ATP + ribose-5-phosphate <=> AMP + H+ + PRPP  (cytosol_0)
   Genes: s1_NODE_2_length_151384_cov_13.408719_29 or s1_NODE_1_length_413400_cov_11.140718_413

3. ATP R glycerate 2 phosphotransferase, EC 2.7.1.-, 2.7.1.165, 2.7.1.31
   ATP + Glycerate <=> ADP + H+ + 2-Phospho-D-glycerate  (cytosol_0)
   Genes: s1_NODE_9_length_49095_cov_16.248052_11

4. Deoxyribokinase, EC 2.7.1.15
   ADP + H+ + deoxyribose-5-phosphate <=> ATP + Thyminose  (cytosol_0)
   Genes: s2_NODE_34_length_1706_cov_184.531001_1 or s1_NODE_1_length_413400_cov_11.140718_255 or s1_NODE_5_length_105080_cov_11.916031_99

5. beta-D-Glucose-6-phosphate:NADP+ 1-oxoreductase, EC 1.1.1.49
   NADP + beta-D-Glucose 6-phosphate <=> NADPH + H+ + 6-phospho-D-glucono-1-5-lactone  (cytosol_0)
   Genes: s1_NODE_5_length_105080_cov_11.916031_24

6. 6-Phospho-D-glucono-1,5-lactone lactonohydrolase, EC 3.1.1.31
   H2O + 6-phospho-D-glucono-1-5-lactone => H+ + 6-Phospho-D-gluconate  (cytosol_0)
   Genes: s1_NODE_1_length_413400_cov_11.140718_202

7. 6-Phospho-D-gluconate:NADP+ 2-oxidoreductase (decarboxylating), EC 1.1.1.351, 1.1.1.44
   NADP + 6-Phospho-D-gluconate => NADPH + CO2 + D-Ribulose5-phosphate  (cytosol_0)
   Genes: s1_NODE_3_length_139800_cov_14.730774_2

8. D-Ribulose-5-phosphate 3-epimerase, EC 5.1.3.1
   D-Ribulose5-phosphate <=> D-Xylulose5-phosphate  (cytosol_0)
   Genes: s1_NODE_1_length_413400_cov_11.140718_254 or s1_NODE_3_length_139800_cov_14.730774_139

9. D Xylulose 5 phosphate D glyceraldehyde 3 phosphate lyase adding phosphate acetyl phosphate forming, EC 4.1.2.22, 4.1.2.9
   Phosphate + D-Xylulose5-phosphate => H2O + Glyceraldehyde3-phosphate + Acetylphosphate  (cytosol_0)
   Genes: s1_NODE_1_length_413400_cov_11.140718_250